EMBL GEMs Bradyrhizobium japonicum USDA 6: Sulfur metabolism
Organism: Bradyrhizobium japonicum USDA 6
4 reactions and 4 genes.
The model file names no subsystems; reactions are grouped by the subsystem or pathway that their identifiers have in BiGG, VMH, KEGG or MetaCyc, so a group may be only a fragment of its pathway.

reaction | equation | compartment | EC | gene rule | PMID
FMNH2 dependent monooxygenase | Reduced FMN + O2 + Taurine → Aminoacetaldehyde + FMN + H+ + H2O + Sulfite | cytosol | - | WP_028170245.1 | -
Aminoacetaldehyde oxidation | Aminoacetaldehyde + H2O + Nicotinamide adenine dinucleotide → Glycine + 2 H+ + Nicotinamide adenine dinucleotide - reduced | cytosol | - | WP_014495010.1 | -
Sulfite reductase (NADPH2) | 5 H+ + 3 Nicotinamide adenine dinucleotide phosphate - reduced + Sulfite → 3 H2O + Hydrogen sulfide + 3 Nicotinamide adenine dinucleotide phosphate | cytosol | 1.8.1.2 | WP_014491430.1 and WP_014498189.1 | -
Thiosulfate Reductase | 2 Reduced glutathione + Thiosulfate ⇌ Oxidized glutathione + Hydrogen sulfide + Sulfite | cytosol | 2.8.1.3 | - | -

Genes: WP_014495010.1, WP_028170245.1, WP_014491430.1, WP_014498189.1